Pathway: Sulfoquinovose metabolism - Bacillus sp. Pc3
KEGG pathway bacp00566
Organism: Bacillus sp. Pc3 (Prokaryotes > Bacteria > Bacilli > Bacillus)
Projected from a reference pathway through KEGG orthologs, so not all of it need apply to this organism.
Only part of this genome's gene assignments is listed here.

Reactions
(2R)-3-Sulfolactate <=> 3-Sulfopyruvate. (2R)-3-Sulfolactate + NAD+ <=> 3-Sulfopyruvate + NADH + H+ (R07136, EC 1.1.1.37). Catalysed by malate dehydrogenase: SB24_15590.
